Purine and Pyrimidine Biosynthesis in Eremococcus coleocola DSM 15696
Subsystem of EMBL GEMs Eremococcus coleocola DSM 15696, a genome-scale metabolic model of Eremococcus coleocola DSM 15696. It holds 6 reactions and 7 genes.
The model file names no subsystems; reactions are grouped by the subsystem or pathway that their identifiers have in BiGG, VMH, KEGG or MetaCyc, so a group may be only a fragment of its pathway.

- H+ + Orotidine 5'-phosphate → CO2 + UMP in the cytosol. Orotidine-5'-phosphate decarboxylase (EC 4.1.1.23), encoded by WP_028125135.1.
- Orotidine 5'-phosphate + Diphosphate ⇌ Orotate + 5-Phospho-alpha-D-ribose 1-diphosphate in the cytosol. Orotate phosphoribosyltransferase (EC 2.4.2.10), encoded by WP_028125134.1.
- DATP + GMP ⇌ DADP + GDP in the cytosol. Guanylate kinase  GMPdATP (EC 2.7.4.8), encoded by WP_006418227.1.
- GMP + 2 H+ + NADPH → IMP + NADP+ + Ammonium in the cytosol. GMP reductase (EC 1.7.1.7), encoded by WP_028124975.1.
- H2O + IMP + NAD+ → H+ + NADH + Xanthosine 5'-phosphate in the cytosol. IMP dehydrogenase (EC 1.1.1.205), encoded by WP_006418757.1.
- ATP + L-Glutamine + H2O + Xanthosine 5'-phosphate → AMP + L-Glutamate + GMP + 2 H+ + Diphosphate in the cytosol. GMP synthase (EC 6.3.5.2), encoded by WP_028124715.1 or WP_028125129.1.

Genes: WP_006418227.1, WP_028124975.1, WP_028124715.1, WP_028125129.1, WP_006418757.1, WP_028125135.1, WP_028125134.1